One subsystem of KBase model GCF_000316625.1, a genome-scale metabolic model of Nostoc sp. PCC 7107: 16 reactions and 23 genes.
The model file names no subsystems; reactions are grouped by the subsystem or pathway that their identifiers have in BiGG, VMH, KEGG or MetaCyc, so a group may be only a fragment of its pathway.

1. L-Aspartic acid:oxygen oxidoreductase (deaminating), EC 1.4.3.16, 1.4.3.2
   H2O + O2 + L-Aspartate => NH3 + H2O2 + Oxaloacetate  (cytosol)
   Genes: NOS7107_RS03865

2. L-Aspartate:2-oxoglutarate aminotransferase, EC 2.6.1.1
   2-Oxoglutarate + L-Aspartate <=> L-Glutamate + Oxaloacetate  (cytosol)
   Genes: NOS7107_RS05940 and NOS7107_RS08175 and NOS7107_RS24020

3. L-glutamine:D-fructose-6-phosphate isomerase (deaminating), EC 2.6.1.16
   L-Glutamine + D-fructose-6-phosphate <=> L-Glutamate + D-Glucosamine phosphate  (cytosol)
   Genes: NOS7107_RS01390

4. (S)-1-pyrroline-5-carboxylate:NAD+ oxidoreductase, EC 1.5.1.12
   2 H2O + NAD + 1-Pyrroline-5-carboxylate <=> NADH + L-Glutamate + H+  (cytosol)
   Genes: NOS7107_RS12630

5. L-Glutamate:NAD+ oxidoreductase (deaminating), EC 1.4.1.2, 1.4.1.3, 1.4.1.4
   H2O + NAD + L-Glutamate <=> NADH + NH3 + 2-Oxoglutarate + H+  (cytosol)
   Genes: NOS7107_RS19720

6. L-Glutamate:NADP+ oxidoreductase (deaminating), EC 1.4.1.3, 1.4.1.4
   H2O + NADP + L-Glutamate <=> NADPH + NH3 + 2-Oxoglutarate + H+  (cytosol)
   Genes: NOS7107_RS19720

7. L-Glutamate:ammonia ligase (ADP-forming), EC 6.3.1.2
   ATP + NH3 + L-Glutamate => ADP + Phosphate + L-Glutamine + H+  (cytosol)
   Genes: NOS7107_RS19460

8. L-aspartate:L-glutamine amido-ligase (AMP-forming), EC 6.3.5.4
   H2O + ATP + L-Aspartate + L-Glutamine => PPi + AMP + L-Glutamate + 2 H+ + L-Asparagine  (cytosol)
   Genes: NOS7107_RS04075 and NOS7107_RS22455 and NOS7107_RS00805 and NOS7107_RS04005 and NOS7107_RS16710

9. L-glutamate 1-carboxy-lyase (4-aminobutanoate-forming), EC 4.1.1.15
   L-Glutamate + H+ => CO2 + GABA  (cytosol)
   Genes: NOS7107_RS17390

10. L-Glutamine amidohydrolase, EC 3.5.1.2, 3.5.1.38, 6.3.5.4
   H2O + L-Glutamine => NH3 + L-Glutamate  (cytosol)
   Genes: (NOS7107_RS04765 and NOS7107_RS07475) or NOS7107_RS07105

11. L-Alanine:glyoxylate aminotransferase, EC 2.6.1.44
   L-Alanine + Glyoxalate <=> Pyruvate + Glycine  (cytosol)
   Genes: NOS7107_RS23285

12. L-Alanine:NAD+ oxidoreductase (deaminating), EC 1.4.1.1
   H2O + NAD + L-Alanine <=> NADH + NH3 + Pyruvate + H+  (cytosol)
   Genes: NOS7107_RS25595

13. Succinate-semialdehyde:NAD+ oxidoreductase, EC 1.2.1.16, 1.2.1.24
   H2O + NAD + 4-Oxobutanoate => NADH + Succinate + 2 H+  (cytosol)
   Genes: NOS7107_RS11055

14. L-Citrulline:L-aspartate ligase (AMP-forming), EC 6.3.4.5
   ATP + L-Aspartate + Citrulline <=> PPi + AMP + 2 H+ + L-Argininosuccinate  (cytosol)
   Genes: NOS7107_RS25125

15. 2-(Nomega-L-arginino)succinate arginine-lyase (fumarate-forming), EC 4.3.2.1
   L-Argininosuccinate <=> L-Arginine + Fumarate  (cytosol)
   Genes: NOS7107_RS19935

16. L-Aspartate ammonia-lyase, EC 3.5.1.38, 4.3.1.1
   L-Aspartate <=> NH3 + Fumarate  (cytosol)
   Genes: NOS7107_RS04180

Genes: NOS7107_RS03865, NOS7107_RS04075, NOS7107_RS22455, NOS7107_RS00805, NOS7107_RS04005, NOS7107_RS16710, NOS7107_RS19935, NOS7107_RS23285, NOS7107_RS01390, NOS7107_RS12630, NOS7107_RS19720, NOS7107_RS11055, NOS7107_RS19460, NOS7107_RS04765, NOS7107_RS07475, NOS7107_RS07105, NOS7107_RS25595, NOS7107_RS05940, NOS7107_RS08175, NOS7107_RS24020, NOS7107_RS17390, NOS7107_RS25125, NOS7107_RS04180

Subsystem: Alanine, aspartate and glutamate metabolism